Reactions with no subsystem in Dehalococcoides ethenogenes (strain 195) (part 3 of 3)
Subsystem of Path2Models BMID000000141418, a genome-scale metabolic model of Dehalococcoides ethenogenes (strain 195). It holds 391 reactions and 200 genes.

- a tRNA precursor with a short 3' extension ⇌ an uncharged tRNA + a nucleoside monophosphate in the intracellular. MNXR38002_i (EC 3.1.13.5), no gene assigned.
- ribonucleoside diphosphate + an uncharged tRNA ⇌ a tRNA precursor with a short 3' extension + phosphate in the intracellular. MNXR38000_i (EC 2.7.7.56), encoded by MetaCyc_GJNF_1290_MONOMER.
- H2O + ribonucleoside triphosphate ⇌ H(+) + diphosphate(3-) + a nucleoside monophosphate in the intracellular. MNXR36946_i (EC 3.6.1.19), encoded by MetaCyc_GJNF_1227_MONOMER.
- H2O + a RNA-DNA hybrid ⇌ DNA + a nucleoside monophosphate in the intracellular. MNXR61655_i (EC 3.1.26.4), encoded by MetaCyc_GJNF_781_MONOMER.
- DNA + 2,6-diamino-5-formamido-4-hydroxypyrimidine ⇌ a DNA containing ring-opened 7-methylguanine + H2O in the intracellular. MNXR36914_i (EC 3.2.2.23), encoded by MetaCyc_GJNF_1390_MONOMER.
- H2O + DNA ⇌ a 5'-phospho terminated DNA + a 3'-hydroxy terminated DNA in the intracellular. MNXR61647_i (EC 3.1.21.7), encoded by MetaCyc_GJNF_569_MONOMER.
- H(+) + diphosphate(3-) + GTP ⇌ H(+) + guanosine 3'-diphosphate 5'-triphosphate + H2O in the intracellular. MNXR63945_i (EC 3.1.7.2), encoded by MetaCyc_GJNF_5_MONOMER.
- 2 diphosphate(3-) + c-di-GMP(2-) ⇌ 2 GTP in the intracellular. GTP:GTP guanylyltransferase (EC 2.7.7.65), encoded by MetaCyc_GJNF_1382_MONOMER.
- diphosphate(3-) + (Z)-15-tetracosenoyl-CoA + AMP ⇌ CoA + ATP + nervonate in the intracellular. MNXR55353_i (EC 6.2.1.3), encoded by MetaCyc_GJNF_1034_MONOMER.
- pristanate + CoA + ATP ⇌ pristanoyl-CoA + diphosphate(3-) + AMP in the intracellular. RXN66-484, encoded by MetaCyc_GJNF_1034_MONOMER.
- phytenate: C20H37O2 + ATP + CoA ⇌ phytenoyl-CoA: C41H68N7O17P3S + AMP + diphosphate(3-) in the intracellular. RXN66-480, encoded by MetaCyc_GJNF_1034_MONOMER.
- diphosphate(3-) + AMP + octanoyl-CoA(4-) ⇌ CoA + ATP + octanoate in the intracellular. MNXR2041_i (EC 6.2.1.2, 6.2.1.3), encoded by MetaCyc_GJNF_1034_MONOMER.
- diphosphate(3-) + AMP + a straight chain 2,3,4-saturated fatty acyl CoA ⇌ CoA + ATP + a straight chain 2,3,4-saturated fatty acid in the intracellular. MNXR64149_i (EC 6.2.1.-), encoded by MetaCyc_GJNF_1034_MONOMER.
- diphosphate(3-) + AMP + oleoyl-CoA(4-) ⇌ CoA + ATP + oleate in the intracellular. MNXR2010_i (EC 6.2.1.3), encoded by MetaCyc_GJNF_1034_MONOMER.
- diphosphate(3-) + AMP + acyl-CoA ⇌ CoA + ATP + oleate in the intracellular. MNXR22988_i (EC 6.2.1.3), encoded by MetaCyc_GJNF_1034_MONOMER.
- diphosphate(3-) + AMP + eicosapentaenoyl-CoA ⇌ CoA + all-cis-5,8,11,14,17-icosapentaenoate + ATP in the intracellular. MNXR62726_i (EC 6.2.1.3), encoded by MetaCyc_GJNF_1034_MONOMER.
- 2 H(+) + 3-oxocholest-4-en-26-oate + CoA + ATP ⇌ diphosphate(3-) + AMP + 3-oxocholest-4-en-26-oyl-CoA in the intracellular. MNXR62670_i (EC 6.2.1.3), encoded by MetaCyc_GJNF_1034_MONOMER.
- diphosphate(3-) + AMP + α-linolenoyl-CoA ⇌ CoA + ATP + alpha-linolenate in the intracellular. MNXR55347_i (EC 6.2.1.3), encoded by MetaCyc_GJNF_1034_MONOMER.
- diphosphate(3-) + AMP + 3-[(3aS,4S,7aS)-7a-methyl-1,5-dioxo-octahydro-1H-inden-4-yl]propanoyl-CoA ⇌ CoA + ATP + 9,17-dioxo-1,2,3,4,10,19-hexanorandrostan-5-oate in the intracellular. MNXR22341_i (EC 6.2.1.3), encoded by MetaCyc_GJNF_1034_MONOMER.
- diphosphate(3-) + AMP + a 3-methyl-branched 2,3,4-saturated fatty acyl-CoA ⇌ CoA + ATP + a 3-methyl-branched 2,3,4-saturated fatty acid in the intracellular. MNXR64141_i (EC 6.2.1.-), encoded by MetaCyc_GJNF_1034_MONOMER.
- diphosphate(3-) + AMP + linoleoyl-CoA(4-) ⇌ CoA + linoleate + ATP in the intracellular. MNXR2015_i (EC 6.2.1.3), encoded by MetaCyc_GJNF_1034_MONOMER.
- a 2-methyl branched 2,3,4-saturated fatty acid: + CoA + ATP ⇌ a 2-methyl branched 2,3,4-saturated fatty acyl-CoA: + diphosphate(3-) + AMP in the intracellular. RXN66-483, encoded by MetaCyc_GJNF_1034_MONOMER.
- caprate + CoA + ATP ⇌ diphosphate(3-) + AMP + decanoyl-CoA in the intracellular. MNXR1994_i (EC 6.2.1.3), encoded by MetaCyc_GJNF_1034_MONOMER.
- diphosphate(3-) + AMP + a 2,3,4-saturated fatty acyl CoA ⇌ CoA + ATP + a 2,3,4-saturated fatty acid in the intracellular. MNXR61858_i (EC 6.2.1.3), encoded by MetaCyc_GJNF_1034_MONOMER.
- H(+) + 2 phosphate ⇌ diphosphate(3-) + H2O in the intracellular. diphosphate phosphohydrolase (EC 3.6.1.1), encoded by MetaCyc_GJNF_367_MONOMER or MetaCyc_GJNF_767_MONOMER or MetaCyc_GJNF_785_MONOMER.
- Dimethylallyl diphosphate + polynucleotide ⇌ diphosphate(3-) + a tRNA containing N6-dimethylallyladenosine in the intracellular. MNXR63935_i (EC 2.5.1.75), encoded by MetaCyc_GJNF_742_MONOMER.
- diphosphate(3-) + RNA ⇌ RNA + ribonucleoside triphosphate in the intracellular. MNXR14612_i (EC 2.7.7.48, 2.7.7.6), encoded by MetaCyc_GJNF_502_MONOMER or MetaCyc_GJNF_604_MONOMER or MetaCyc_GJNF_605_MONOMER.
- RNA + ribonucleoside diphosphate ⇌ RNA + phosphate in the intracellular. MNXR17217_i (EC 2.7.7.56, 2.7.7.8), encoded by MetaCyc_GJNF_1290_MONOMER or MetaCyc_GJNF_971_MONOMER.
- H(+) + ATP + ribonucleoside diphosphate ⇌ ribonucleoside triphosphate + ADP in the intracellular. ATP:nucleoside-diphosphate phosphotransferase (EC 2.7.4.6), encoded by MetaCyc_GJNF_394_MONOMER.
- diphosphate(3-) + AMP + MONOMER0-4166 + phosphate ⇌ carbamoyl phosphate(2-) + EG10487-MONOMER + ATP in the intracellular. MNXR24304_i (EC 2.1.3.-), encoded by MetaCyc_GJNF_1433_MONOMER.
- diphosphate(3-) + a carboxy-adenylated-[ThiS sulfur-carrier protein] ⇌ a ThiS sulfur-carrier protein + ATP in the intracellular. MNXR24017_i (EC 2.7.7.73), no gene assigned.
- 2-iminoacetate + 1-deoxy-D-xylulose 5-phosphate(2-) + a thiocarboxy-adenylated-[ThiS-Protein] ⇌ a ThiS sulfur-carrier protein + 2 H2O + (R,Z)- 2-(2-carboxy-4-methylthiazol-5(2H)-ylidene)ethyl phosphate in the intracellular. MNXR24802_i (EC 2.8.1.10), no gene assigned.
- a biotinylated [BCCP monomer] + diphosphate(3-) + AMP ⇌ a [biotin-carboxyl-carrier protein monomer] + ATP + biotin in the intracellular. MNXR20176_i (EC 6.3.4.15), encoded by MetaCyc_GJNF_850_MONOMER.
- a polycistronic tRNA precursor ⇌ a polycistronic tRNA precursor + a tRNA precursor with a 5' extension and a long 3' trailer in the intracellular. MNXR24306_i (EC 3.1.26.12), no gene assigned.
- CoA + a ribosomal protein-N-acetyl-L-alanine ⇌ acetyl-CoA(4-) + a ribosomal protein-L-alanine in the intracellular. MNXR19372_i (EC 2.3.1.128), encoded by MetaCyc_GJNF_609_MONOMER.
- a 5,10-methylene-tetrahydrofolate + ATP + L-glutamate ⇌ a 5,10-methylene-tetrahydrofolate + ADP + phosphate in the intracellular. MNXR37935_i (EC 6.3.2.17), encoded by MetaCyc_GJNF_16_MONOMER.
- ATP + an N10-formyl-tetrahydrofolate + L-glutamate ⇌ ADP + an N10-formyl-tetrahydrofolate + phosphate in the intracellular. MNXR37110_i (EC 6.3.2.17), encoded by MetaCyc_GJNF_16_MONOMER.
- 2 H(+) + S-adenosyl-L-homocysteine + cobalt-precorrin-6A ⇌ S-adenosyl-L-methionine + cobalt-precorrin-5B in the intracellular. MNXR9218_i (EC 2.1.1.195), no gene assigned.
- H2O + cobalt-precorrin-5A ⇌ H(+) + cobalt-precorrin-5B + acetaldehyde in the intracellular. MNXR9226_i (EC 3.7.1.12), no gene assigned.
- S-adenosyl-L-homocysteine + cobalt-precorrin-5A ⇌ S-adenosyl-L-methionine + cobalt-precorrin-4 in the intracellular. MNXR37817_i (EC 2.1.1.133), no gene assigned.
- H(+) + S-adenosyl-L-methionine + cobalt-precorrin-3 ⇌ S-adenosyl-L-homocysteine + cobalt-precorrin-4 in the intracellular. MNXR37816_i (EC 2.1.1.131), no gene assigned.
- H(+) + S-adenosyl-L-homocysteine + cobalt-precorrin-3 ⇌ S-adenosyl-L-methionine + cobalt-precorrin-2 in the intracellular. MNXR37815_i (EC 2.1.1.151), no gene assigned.
- H(+) + S-adenosyl-L-homocysteine + 5'-deoxyadenosine + L-methionine zwitterion + an unsulfurated sulfur acceptor + 2-methylthio-N-6-isopentyl adenosine-37 tRNA ⇌ 2 S-adenosyl-L-methionine + N-6-isopentyl adenosine-37 tRNA + S-sulfanyl-[acceptor] in the intracellular. MNXR49860_i (EC 2.8.1.-), encoded by MetaCyc_GJNF_1386_MONOMER.
- an L-cysteine desulfurase + S-sulfanyl-[acceptor] ⇌ an [L-cysteine desulfurase]-S-sulfanyl-L-cysteine + a sulfur acceptor in the intracellular. MNXR49618_i, encoded by MetaCyc_GJNF_248_MONOMER.
- L-cysteine zwitterion + an L-cysteine desulfurase ⇌ L-alanine zwitterion + an [L-cysteine desulfurase]-S-sulfanyl-L-cysteine in the intracellular. MNXR24160_i (EC 2.8.1.7), encoded by MetaCyc_GJNF_248_MONOMER.
- AMP + an L-cysteine desulfurase + a thiocarboxy-adenylated-[ThiS-Protein] ⇌ an [L-cysteine desulfurase]-S-sulfanyl-L-cysteine + a carboxy-adenylated-[ThiS sulfur-carrier protein] in the intracellular. MNXR22265_i, no gene assigned.
- a ThiI sulfur-carrier protein + AMP + a thiocarboxy-adenylated-[ThiS-Protein] ⇌ a [ThiI sulfur-carrier protein]-S-sulfanylcysteine + a carboxy-adenylated-[ThiS sulfur-carrier protein] in the intracellular. MNXR24016_i, no gene assigned.
- L-cysteine zwitterion + a [ThiI sulfur-carrier protein]-L-cysteine ⇌ a [ThiI sulfur-carrier protein]-S-sulfanylcysteine + L-alanine zwitterion in the intracellular. MNXR49832_i (EC 2.8.1.7), encoded by MetaCyc_GJNF_248_MONOMER.
- H(+) + L-cysteine zwitterion + a sulfur acceptor ⇌ L-alanine zwitterion + S-sulfanyl-[acceptor] in the intracellular. MNXR62633_i (EC 2.8.1.7), encoded by MetaCyc_GJNF_248_MONOMER.
- H(+) + S-adenosyl-L-homocysteine + a [protein]-N5-methyl-L-glutamine ⇌ S-adenosyl-L-methionine + a [protein]-L-glutamine in the intracellular. MNXR24116_i, encoded by MetaCyc_GJNF_1212_MONOMER.
- S-adenosyl-L-homocysteine + a methylated methyl acceptor ⇌ S-adenosyl-L-methionine + a demethylated methyl acceptor in the intracellular. MNXR49698_i (EC 2.1.1.-), no gene assigned.
- H(+) + S-adenosyl-L-homocysteine + tRNA containing 5-methylaminomethyl-2-thiouridylate ⇌ S-adenosyl-L-methionine + a tRNA containing 5-aminomethyl-2-thiouridine in the intracellular. S-adenosyl-L-methionine:tRNA 5-methylaminomethyl-2-thiouridine methyltransferase (EC 2.1.1.61), encoded by MetaCyc_GJNF_780_MONOMER.
- 2 H(+) + an epoxyqueuosine34 in tRNA + adenine + L-methionine zwitterion ⇌ a 7-aminomethyl-7-deazaguanosine34 in tRNA + S-adenosyl-L-methionine in the intracellular. MNXR24120_i (EC 2.4.99.17), encoded by MetaCyc_GJNF_797_MONOMER.
- 7-ammoniomethyl-7-deazaguanine + a guanine34 in tRNA ⇌ a 7-aminomethyl-7-deazaguanosine34 in tRNA + guanine in the intracellular. MNXR63854_i (EC 2.4.2.29), encoded by MetaCyc_GJNF_52_MONOMER.
- H2O + guanosine ⇌ aldehydo-D-ribose + guanine in the intracellular. MNXR24172_i (EC 3.2.2.1), no gene assigned.
- beta-D-ribose ⇌ aldehydo-D-ribose in the intracellular. MNXR24255_i, no gene assigned.
- H2O + uridine ⇌ uracil + aldehydo-D-ribose in the intracellular. MNXR6175_i (EC 3.2.2.3), no gene assigned.
- H2O + cytidine ⇌ aldehydo-D-ribose + cytosine in the intracellular. MNXR5507_i (EC 3.2.2.-), no gene assigned.
- uracil + an AP(apurinic or apyrimidinic) site created by glycosylic bond cleavage ⇌ a DNA with uracil in the intracellular. MNXR24137_i (EC 3.2.2.27), encoded by MetaCyc_GJNF_437_MONOMER.
- H(+) + queuine + a guanine34 in tRNA ⇌ guanine + queuosine at position 34 of a tRNA in the intracellular. MNXR62085_i (EC 2.4.2.29), encoded by MetaCyc_GJNF_52_MONOMER.
- an epoxyqueuosine34 in tRNA ⇌ queuosine at position 34 of a tRNA in the intracellular. MNXR49556_i, no gene assigned.
- 2 Fe(2+) + 2 dioxygen ⇌ 2 Fe(3+) + 2 superoxide in the intracellular. MNXR22215_i, no gene assigned.
- 2 H(+) + 2 superoxide ⇌ hydrogen peroxide + dioxygen in the intracellular. superoxide:superoxide oxidoreductase (EC 1.15.1.1), encoded by MetaCyc_GJNF_957_MONOMER.
- H(+) + 2-iminoacetate + hydrogen peroxide ⇌ glycine + dioxygen in the intracellular. MNXR22261_i (EC 1.4.3.19), no gene assigned.
- H2O + cis-aconitate(3-) ⇌ D-threo-isocitrate(3-) in the intracellular. MNXR444_i (EC 4.2.1.3), encoded by MetaCyc_GJNF_448_MONOMER.
- 2 H(+) + acetate + L-selenocysteine zwitterion ⇌ H(+) + O-acetyl-L-serine zwitterion + hydrogen selenide in the intracellular. O3-Acetyl-L-serine acetate-lyase (adding hydrogen sulfide) (EC 2.5.1.47), encoded by MetaCyc_GJNF_1136_MONOMER.
- thioredoxin + a protein-L-methionine-(S)-S-oxide ⇌ thioredoxin disulfide + H2O + L-methionine zwitterion in the intracellular. MNXR63596_i (EC 1.8.4.11), encoded by MetaCyc_GJNF_1242_MONOMER.
- H2O + a protein with N-terminal methionine ⇌ L-methionine zwitterion + a peptide in the intracellular. MNXR61744_i (EC 3.4.11.18), encoded by MetaCyc_GJNF_496_MONOMER.
- oligopeptide ⇌ a peptide in the intracellular. MNXR61783_i (EC 3.4.21.83, 3.4.24.16, 3.4.24.70), encoded by MetaCyc_GJNF_770_MONOMER.
- H2O + a O-sialoglycoprotein ⇌ a peptide in the intracellular. MNXR61809_i (EC 3.4.24.57), encoded by MetaCyc_GJNF_395_MONOMER or MetaCyc_GJNF_1427_MONOMER.
- protein polypeptide chain ⇌ a peptide in the intracellular. MNXR61742_i (EC 3.4.11.15, 3.4.11.20, 3.4.11.21, 3.4.11.3, 3.4.11.6, 3.4.18.1, 3.4.21.-, 3.4.21.1, 3.4.21.10, 3.4.21.100, 3.4.21.102, 3.4.21.103, 3.4.21.106, 3.4.21.107, 3.4.21.108, 3.4.21.109, 3.4.21.112, 3.4.21.117, 3.4.21.118, 3.4.21.12, 3.4.21.19, 3.4.21.2, 3.4.21.20, 3.4.21.25, 3.4.21.26, 3.4.21.3, 3.4.21.34, 3.4.21.35, 3.4.21.36, 3.4.21.37, 3.4.21.39, 3.4.21.4, 3.4.21.48, 3.4.21.49, 3.4.21.50, 3.4.21.53, 3.4.21.57, 3.4.21.59, 3.4.21.61, 3.4.21.62, 3.4.21.63, 3.4.21.64, 3.4.21.65, 3.4.21.66, 3.4.21.67, 3.4.21.70, 3.4.21.71, 3.4.21.76, 3.4.21.78, 3.4.21.79, 3.4.21.80, 3.4.21.81, 3.4.21.82, 3.4.21.90, 3.4.21.91, 3.4.21.92, 3.4.21.93, 3.4.21.94, 3.4.21.96, 3.4.21.97, 3.4.21.99, 3.4.22.1, 3.4.22.10, 3.4.22.15, 3.4.22.16, 3.4.22.2, 3.4.22.25, 3.4.22.27, 3.4.22.3, 3.4.22.30, 3.4.22.31, 3.4.22.32, 3.4.22.33, 3.4.22.34, 3.4.22.35, 3.4.22.37, 3.4.22.38, 3.4.22.39, 3.4.22.41, 3.4.22.42, 3.4.22.43, 3.4.22.44, 3.4.22.46, 3.4.22.47, 3.4.22.48, 3.4.22.50, 3.4.22.51, 3.4.22.52, 3.4.22.6, 3.4.22.67, 3.4.22.7, 3.4.22.8, 3.4.23.1, 3.4.23.12, 3.4.23.16, 3.4.23.18, 3.4.23.19, 3.4.23.2, 3.4.23.20, 3.4.23.21, 3.4.23.22, 3.4.23.23, 3.4.23.24, 3.4.23.25, 3.4.23.26, 3.4.23.28, 3.4.23.29, 3.4.23.3, 3.4.23.30, 3.4.23.31, 3.4.23.32, 3.4.23.34, 3.4.23.40, 3.4.23.41, 3.4.23.42, 3.4.23.44, 3.4.23.47, 3.4.23.49, 3.4.23.5, 3.4.24.1, 3.4.24.11, 3.4.24.12, 3.4.24.15, 3.4.24.17, 3.4.24.18, 3.4.24.20, 3.4.24.21, 3.4.24.22, 3.4.24.23, 3.4.24.24, 3.4.24.25, 3.4.24.26, 3.4.24.27, 3.4.24.28, 3.4.24.29, 3.4.24.30, 3.4.24.31, 3.4.24.33, 3.4.24.34, 3.4.24.35, 3.4.24.36, 3.4.24.37, 3.4.24.38, 3.4.24.39, 3.4.24.40, 3.4.24.41, 3.4.24.42, 3.4.24.43, 3.4.24.44, 3.4.24.45, 3.4.24.46, 3.4.24.47, 3.4.24.48, 3.4.24.49, 3.4.24.50, 3.4.24.51, 3.4.24.52, 3.4.24.53, 3.4.24.54, 3.4.24.6, 3.4.24.60, 3.4.24.61, 3.4.24.62, 3.4.24.63, 3.4.24.65, 3.4.24.66, 3.4.24.67, 3.4.24.69, 3.4.24.72, 3.4.24.73, 3.4.24.74, 3.4.24.78, 3.4.24.81, 3.4.24.83, 3.4.24.85, 3.4.25.1, 5.3.4.1), encoded by MetaCyc_GJNF_1037_MONOMER or MetaCyc_GJNF_1038_MONOMER or MetaCyc_GJNF_1286_MONOMER or MetaCyc_GJNF_1287_MONOMER or MetaCyc_GJNF_770_MONOMER or MetaCyc_GJNF_711_MONOMER.
- H2O + a peptide with a leader sequence ⇌ a leader sequence + a peptide in the intracellular. MNXR61786_i (EC 3.4.21.89), encoded by MetaCyc_GJNF_1193_MONOMER.
- H2O + protein polypeptide chain ⇌ an L-amino acid + a peptide in the intracellular. MNXR61741_i (EC 3.4.11.-, 3.4.11.13, 3.4.11.22, 3.4.11.23), encoded by MetaCyc_GJNF_912_MONOMER.
- H2O + a peptide ⇌ an L-amino acid + a peptide in the intracellular. MNXR61739_i (EC 3.4.11.1, 3.4.11.14, 3.4.11.16, 3.4.11.9, 3.4.16.5, 3.4.17.1, 3.4.17.18, 3.4.17.19), encoded by MetaCyc_GJNF_912_MONOMER or MetaCyc_GJNF_1031_MONOMER.
- H2O + protein polypeptide chain ⇌ a peptide in the intracellular. MNXR61807_i (EC 3.4.24.-, 3.4.24.55, 3.4.24.76, 3.4.24.77), encoded by MetaCyc_GJNF_770_MONOMER.
- thioredoxin + ribonucleoside diphosphate ⇌ thioredoxin disulfide + H2O + 2'-deoxyribonucleoside diphosphate in the intracellular. 2'-Deoxyribonucleoside diphosphate:oxidized-thioredoxin 2'-oxidoreductase (EC 1.17.4.1), encoded by MetaCyc_GJNF_244_MONOMER or MetaCyc_GJNF_345_MONOMER or MetaCyc_GJNF_624_MONOMER.
- (1R,2S)-homoisocitrate ⇌ (2R)-homocitrate in the intracellular. (R)-2-hydroxybutane-1,2,4-tricarboxylate hydro-lyase [(1R,2S)-1-hydroxybutane-1,2,4-tricarboxylate-forming] (EC 4.2.1.114), encoded by DET_RS02435 or DET_RS02440.
- (2S)-2-isopropylmalate(2-) ⇌ (2R,3S)-3-isopropylmalate(2-) in the intracellular. 3-isopropylmalate dehydratase (EC 4.2.1.33), encoded by leuC or leuD or MetaCyc_GJNF_448_MONOMER or MetaCyc_GJNF_449_MONOMER or MetaCyc_GJNF_828_MONOMER or MetaCyc_GJNF_829_MONOMER.
- beta-D-glucose 1-phosphate(2-) ⇌ alpha-D-glucose 1-phosphate(2-) in the intracellular. MNXR37313_i, no gene assigned.
- adenosylcobinamide + GTP ⇌ adenosylcobinamide phosphate(1-) + GDP(2-) + H(+) in the intracellular. RXN-14063, encoded by MetaCyc_GJNF_661_MONOMER or MetaCyc_GJNF_695_MONOMER.
- H(+) + guanosine 3',5'-bis(diphosphate) + AMP ⇌ ATP + GDP(2-) in the intracellular. MNXR55552_i (EC 2.7.6.5), encoded by MetaCyc_GJNF_5_MONOMER.
- H2O + dGDP + an oxidized NrdH glutaredoxin-like protein ⇌ GDP(2-) + a reduced NrdH glutaredoxin-like protein in the intracellular. MNXR63988_i (EC 1.17.4.-), no gene assigned.
- CDP + an oxidized NrdH glutaredoxin-like protein ⇌ H2O + dCDP + a reduced NrdH glutaredoxin-like protein in the intracellular. MNXR62119_i (EC 1.17.4.-), no gene assigned.
- UDP + a reduced NrdH glutaredoxin-like protein ⇌ H2O + dUDP + an oxidized NrdH glutaredoxin-like protein in the intracellular. MNXR63986_i (EC 1.17.4.-), no gene assigned.
- H2O + dADP + an oxidized NrdH glutaredoxin-like protein ⇌ ADP + a reduced NrdH glutaredoxin-like protein in the intracellular. MNXR63987_i (EC 1.17.4.-), no gene assigned.
- H(+) + GMP(3-) + adenosylcobalamin 5'-phosphate ⇌ adenosylcobinamide-GDP + alpha-ribazole 5'-phosphate(2-) in the intracellular. MNXR11325_i (EC 2.7.8.26), encoded by MetaCyc_GJNF_659_MONOMER or MetaCyc_GJNF_693_MONOMER.
- single-stranded DNA ⇌ a short RNA Segment in the intracellular. MNXR63873_i (EC 2.7.7.-), encoded by MetaCyc_GJNF_552_MONOMER.
- sedoheptulose 7-phosphate(2-) ⇌ D-glycero-D-manno-heptose 7-phosphate in the intracellular. D-glycero-beta-D-manno-heptose-7-phosphate aldose-ketose-isomerase (EC 5.3.1.28), encoded by MetaCyc_GJNF_207_MONOMER.
- cleaved repressor LexA ⇌ repressor LexA in the intracellular. MNXR19906_i (EC 3.4.21.88), encoded by MetaCyc_GJNF_1641_MONOMER.
- ATP + double-stranded DNA ⇌ a negatively supercoiled DNA + ADP + phosphate in the intracellular. MNXR61838_i (EC 5.99.1.3), encoded by MetaCyc_GJNF_4_MONOMER or MetaCyc_GJNF_1631_MONOMER.
- a negatively supercoiled DNA ⇌ a relaxed DNA in the intracellular. MNXR20040_i (EC 5.99.1.2), encoded by MetaCyc_GJNF_718_MONOMER.
- a cis-Δ3-decenoyl-[acp] ⇌ a trans-Δ2-decenoyl-[acp] in the intracellular. MNXR20037_i (EC 5.3.3.14), no gene assigned.
- an AP(apurinic or apyrimidinic) site created by glycosylic bond cleavage ⇌ a damaged DNA (purine or pyrimidine) in the intracellular. MNXR24139_i (EC 3.2.2.23), encoded by MetaCyc_GJNF_1390_MONOMER.
- a 3' half-tRNA molecule with a hydroxyl on its 5' end ⇌ a ligated tRNA in the intracellular. MNXR24190_i (EC 6.5.1.-), encoded by MetaCyc_GJNF_1457_MONOMER.
- H2O + adenosylcobalamin 5'-phosphate ⇌ adenosylcobalamin + phosphate in the intracellular. MNXR9339_i (EC 3.1.3.73), encoded by MetaCyc_GJNF_694_MONOMER.
- H2O + 1,2-diacyl-sn-glycerol 3-diphosphate ⇌ H(+) + a 1,2-diacylglycerol-3-phosphate + phosphate in the intracellular. 1,2-diacyl-sn-glycerol-3-diphosphate phosphohydrolase (EC 3.1.3.81), encoded by MetaCyc_GJNF_813_MONOMER or MetaCyc_GJNF_1391_MONOMER.
- a tRNA pseudouridine32 ⇌ a tRNA uridine32 in the intracellular. MNXR9193_i (EC 5.4.99.28), encoded by MetaCyc_GJNF_1376_MONOMER.
- a 23S rRNA pseudouridine2457 ⇌ a 23S rRNA uridine2457 in the intracellular. MNXR9197_i (EC 5.4.99.20), encoded by MetaCyc_GJNF_1376_MONOMER.
- a pseudouridine2605 in 23S rRNA ⇌ a 23S rRNA uridine2605 in the intracellular. MNXR9199_i (EC 5.4.99.22), encoded by MetaCyc_GJNF_1376_MONOMER.
- a 23S rRNA pseudouridine955/2504/2580 ⇌ a 23S rRNA uridine955/2504/2580 in the intracellular. MNXR21745_i (EC 5.4.99.24), encoded by MetaCyc_GJNF_1376_MONOMER.
- a 23S rRNA pseudouridine2604 ⇌ a uridine2604 in 23S rRNA in the intracellular. MNXR9198_i (EC 5.4.99.21), encoded by MetaCyc_GJNF_1376_MONOMER.
- a 23S rRNA pseudouridine1911/1915/1917 ⇌ a 23S rRNA uridine1911/1915/1917 in the intracellular. MNXR21744_i (EC 5.4.99.23), encoded by MetaCyc_GJNF_1376_MONOMER.
- peptidylproline (ω = 180) ⇌ peptidylproline (ω = 0) in the intracellular. MNXR49336_i (EC 5.2.1.8), encoded by MetaCyc_GJNF_710_MONOMER or MetaCyc_GJNF_1241_MONOMER.
- ATP + cob(I)yrinate a,c-diamide ⇌ adenosylcob(III)yrinate a,c-diamide + triphosphate(4-) in the intracellular. MNXR62102_i (EC 2.5.1.17), encoded by MetaCyc_GJNF_245_MONOMER or MetaCyc_GJNF_1140_MONOMER or MetaCyc_GJNF_1225_MONOMER.
- ADP + single-stranded DNA + phosphate ⇌ a supercoiled duplex DNA + ATP in the intracellular. MNXR63871_i, encoded by MetaCyc_GJNF_540_MONOMER or MetaCyc_GJNF_1197_MONOMER or MetaCyc_GJNF_1269_MONOMER.
- H(+) + fatty acid anion + phosphate ⇌ acyl monophosphate + H2O in the intracellular. Acyl phosphate phosphohydrolase (EC 3.6.1.7), encoded by MetaCyc_GJNF_1028_MONOMER.
- a DNA containing a apyrimidinic site ⇌ a damaged DNA pyrimidine in the intracellular. MNXR24138_i (EC 4.2.99.18), encoded by MetaCyc_GJNF_936_MONOMER.
- a 3'-terminal unsaturated sugar + a 5'-phosphopolynucleotide ⇌ a DNA containing abasic site in the intracellular. MNXR20028_i (EC 4.2.99.18), encoded by MetaCyc_GJNF_936_MONOMER.
- acetoacetate + butanoyl-CoA ⇌ butyrate + acetoacetyl-CoA in the intracellular. MNXR61623_i (EC 2.8.3.9), no gene assigned.
- DNA combined with exogenous DNA to form a recombinational junction ⇌ resolution of recombinational junction formation of two intact strands in the intracellular. MNXR19655_i (EC 3.1.22.4), encoded by MetaCyc_GJNF_443_MONOMER or MetaCyc_GJNF_607_MONOMER.
- (6R)-5,10-methenyltetrahydrofolate + ADP + phosphate ⇌ (6S)-5-formyltetrahydrofolate(2-) + ATP in the intracellular. MNXR2316_i (EC 6.3.3.2), no gene assigned.
- H2O + Asn-tRNA(Asn) ⇌ 2 H(+) + L-asparagine zwitterion + tRNA(Asn) in the intracellular. MNXR62606_i (EC 3.1.1.29), encoded by MetaCyc_GJNF_596_MONOMER.
- H2O + N-substituted aminoacyl-tRNA ⇌ an N-substituted amino acid + polynucleotide in the intracellular. MNXR61873_i (EC 3.1.1.29), encoded by MetaCyc_GJNF_596_MONOMER.
- H2O + arsenite(1-) + an oxidized glutaredoxin ⇌ a reduced glutaredoxin + arsenate(2-) in the intracellular. MNXR24028_i (EC 1.20.4.1), encoded by MetaCyc_GJNF_143_MONOMER.
- N(6)-acetyl-L-lysine zwitterion + a deacetylated histone ⇌ an acetylated histone in the intracellular. MNXR19964_i (EC 3.5.1.98), encoded by MetaCyc_GJNF_330_MONOMER.
- a DNA containing 6-O-methylguanine + peptidyl-cysteine ⇌ DNA (without 6-O-methylguanine) + a protein-S-methyl-L-cysteine in the intracellular. MNXR61487_i (EC 2.1.1.63), encoded by MetaCyc_GJNF_1461_MONOMER.
- sn-glycerol 1-phosphate(2-) + a diacylglycerol prolipoprotein ⇌ a prolipoprotein + sn-glycerol 3-phosphate(2-) in the intracellular. MNXR63856_i, encoded by MetaCyc_GJNF_967_MONOMER.
- a prolipoprotein + H2O ⇌ a cleaved lipoprotein signal peptide + lipoprotein in the intracellular. MNXR61799_i (EC 3.4.23.36), encoded by MetaCyc_GJNF_1375_MONOMER.
- hexadecanedioyl-CoA: C37H60N7O19P3S + sn-glycerol 3-phosphate(2-) ⇌ CoA + 1-C16:0-DCA-2-LPA: C19H35O9P in the intracellular. RXN-13805, encoded by MetaCyc_GJNF_543_MONOMER.
- glycine + L-tyrosine zwitterion + L-aspartate(1-) + L-lysinium(1+) + L-threonine zwitterion + L-isoleucine zwitterion + L-leucine zwitterion + L-valine zwitterion + L-argininium(1+) + L-asparagine zwitterion + glutamate(1-) + L-glutamine zwitterion + L-proline + L-histidine zwitterion + L-alanine zwitterion + L-serine + L-cysteine zwitterion + L-methionine zwitterion + L-phenylalanine + L-tryptophan zwitterion + AMP + GMP(3-) + CMP + UMP(2-) + dAMP + dGMP(2-) + dCMP(2-) + dTMP + glycogen + ATP → ADP + phosphate + biomass in the biomass. BIOMASS_REACTION, no gene assigned.
- H(+) + 5-(methylsulfanyl)-2,3-dioxopentyl phosphate(2-) ⇌ 5-(methylsulfanyl)-2,3-dioxopentyl phosphate(2-) in the intracellular. MNXR20759_i (EC 5.3.2.5), encoded by MetaCyc_GJNF_760_MONOMER.
- polypeptide ⇌ 2 polypeptide in the intracellular. MNXR19827_i (EC 3.4.11.-, 3.4.11.2, 3.4.21.-), encoded by MetaCyc_GJNF_1037_MONOMER or MetaCyc_GJNF_1038_MONOMER or MetaCyc_GJNF_1286_MONOMER or MetaCyc_GJNF_1287_MONOMER.